Rectum.out.p_ctg.gfa.seq.fa.len.linear.fa.bin.313 (ParkinsonLab/ChickenGIT_modeling): GDP-glucose biosynthesis
Organism: an organism or community that the file does not name
5 reactions and 2 genes.

1. alpha-D-Glucose 1-phosphate 1,6-phosphomutase (rxn00704_c0), EC 5.4.2.2, 2.7.5.1
   Glucose-1-phosphate <=> D-glucose-6-phosphate  (cytosol)
   Genes: Rectum_out_p_ctg_gfa_seq_fa_len_linear_f_713370_714920

2. D-Ribose 1,5-phosphomutase (rxn00778_c0), EC 5.4.2.7, 2.7.5.6
   Ribose 1-phosphate <=> ribose-5-phosphate  (cytosol)
   Genes: Rectum_out_p_ctg_gfa_seq_fa_len_linear_f_1415519_1414341 or Rectum_out_p_ctg_gfa_seq_fa_len_linear_f_713370_714920

3. alpha-D-Hexose 1-phosphate 1,6-phosphomutase (rxn02379_c0), EC 5.4.2.2, 2.7.5.1
   alpha-D-Hexose 1-phosphate <=> alpha-D-Hexose 6-phosphate  (cytosol)
   Genes: Rectum_out_p_ctg_gfa_seq_fa_len_linear_f_713370_714920

4. alpha-D-glucose 1,6-phosphomutase (rxn12204_c0), EC 5.4.2.2, 2.7.5.1
   Glucose-1-phosphate <=> beta-D-Glucose 6-phosphate  (cytosol)
   Genes: Rectum_out_p_ctg_gfa_seq_fa_len_linear_f_713370_714920

5. D-Ribose 1,5-phosphomutase (rxn15115_c0), EC 5.4.2.7, 2.7.5.6
   Ribose 1-phosphate <=> alpha-D-Ribose 5-phosphate  (cytosol)
   Genes: Rectum_out_p_ctg_gfa_seq_fa_len_linear_f_1415519_1414341 or Rectum_out_p_ctg_gfa_seq_fa_len_linear_f_713370_714920

Genes: Rectum_out_p_ctg_gfa_seq_fa_len_linear_f_713370_714920, Rectum_out_p_ctg_gfa_seq_fa_len_linear_f_1415519_1414341